flavin biosynthesis I (bacteria and plants) in an organism or community that the file does not name
Subsystem of DL (cumbof/muODE), a genome-scale metabolic model of an organism or community that the file does not name. It holds 10 reactions and 4 genes.

- 3 H2O + GTP → PPi + 3 H+ + Formate + 2,5-Diamino-6-(5'-phosphoribosylamino)-4-pyrimidineone in the cytosol. GTP 7,8-8,9-dihydrolase (diphosphate-forming) (EC 3.5.4.25), encoded by CP102280_1_311.
- H2O + H+ + 2,5-Diamino-6-(5'-phosphoribosylamino)-4-pyrimidineone → NH3 + 5-Amino-6--5-phosphoribosylaminouracil in the cytosol. 2,5-Diamino-6-hydroxy-4-(5-phosphoribosylamino)-pyrimidine 2-aminohydrolase (EC 3.5.4.26), encoded by CP102280_1_309.
- NADP + 5-Amino-6--5-phosphoribitylaminouracil ⇌ H+ + NADPH + 5-Amino-6--5-phosphoribosylaminouracil in the cytosol. 5-amino-6-(5-phosphoribitylamino)uracil:NADP+ 1'-oxidoreductase (EC 1.1.1.193), encoded by CP102280_1_309.
- D-Ribulose5-phosphate → H+ + Formate + 3-4-dihydroxy-2-butanone4-phosphate in the cytosol. D-ribulose 5-phosphate formate-lyase (L-3,4-dihydroxybutan-2-one 4-phosphate-forming) (EC 4.1.99.12), encoded by CP102280_1_311.
- 4--1-D-Ribitylamino-5-aminouracil + 3-4-dihydroxy-2-butanone4-phosphate ⇌ 2 H2O + Phosphate + H+ + 6-7-Dimethyl-8--1-D-ribityllumazine in the cytosol. 5-amino-6-(D-ribitylamino)uracil butanedionetransferase (EC 2.5.1.78), encoded by CP102280_1_312.
- H+ + 2 6-7-Dimethyl-8--1-D-ribityllumazine → Riboflavin + 4--1-D-Ribitylamino-5-aminouracil in the cytosol. 6,7-Dimethyl-8-(1-D-ribityl)lumazine:6,7-dimethyl-8-(1-D-ribityl)lumazine 2,3-butanediyltransferase (EC 2.5.1.9), encoded by CP102280_1_310.
- Riboflavin + ATP → H+ + ADP + FMN in the cytosol. ATP:riboflavin 5'-phosphotransferase (EC 2.7.1.26), no gene assigned.
- ATP + FMN ⇌ PPi + FAD in the cytosol. ATP:FMN adenylyltransferase (EC 2.7.7.2), no gene assigned.
- H2O + H+ + 2,5-diamino-6-ribitylamino-4(3H)-pyrimidinone 5'-phosphate → NH3 + 5-Amino-6--5-phosphoribitylaminouracil in the cytosol. 2,5-diamino-6-ribitylamino-4(3H)-pyrimidinone 5'-phosphate deaminase (EC 3.5.4.26), encoded by CP102280_1_309.
- H2O + 5-Amino-6--5-phosphoribitylaminouracil → Phosphate + 4--1-D-Ribitylamino-5-aminouracil in the cytosol. pyrimidine phosphatase (EC 3.1.3.104), no gene assigned.